1747.94 (emmamglass/PATHGENN): Sulfur metabolism
Organism: Cutibacterium acnes
3 reactions and 5 genes.
The model file names no subsystems; reactions are grouped by the subsystem or pathway that their identifiers have in BiGG, VMH, KEGG or MetaCyc, so a group may be only a fragment of its pathway.
The model names genes by KEGG entries, such as pad:TIIST44_07350. These are probably homologs, not this organism's own genes.

reaction | equation | compartment | EC | gene rule | PMID
dimethyl sulfide:menaquinone oxidoreductase | Methyl sulfide + mql7 + H2O ⇌ DMSO + Menaquinol | cytosol | 1.8.5.3 | pad:TIIST44_07350 or cacn:RN83_03100 or pad:TIIST44_07360 | -
thiosulfate:6-decylubiquinone oxidoreductase | Decylubiquinone + 2 H2S2O3 ⇌ Decylubiquinol + Tetrathionate | cytosol | 1.8.5.2 | hpel:HZS54_03785 | -
thiosulfate:cyanide sulfurtranserase | HCN + H2S2O3 ⇌ Thiocyanate + H+ + Sulfite | cytosol | 2.8.1.1 | haer:DU502_01105 | -